# Phenylalanine metabolism - Afipia carboxidovorans OM5 (Goettingen)
KEGG pathway ocg00360
Organism: Afipia carboxidovorans OM5 (Goettingen) (Prokaryotes > Bacteria > Alphaproteobacteria > Afipia)
Projected from a reference pathway through KEGG orthologs, so not all of it need apply to this organism.
Class: Metabolism > Amino acid metabolism

Reactions:
  (3S)-3-Hydroxyadipyl-CoA => 3-Oxoadipyl-CoA. (3S)-3-Hydroxyadipyl-CoA + NAD+ <=> 3-Oxoadipyl-CoA + NADH + H+ (R06941, EC 1.1.1.157). Catalysed by 3-hydroxybutyryl-CoA dehydrogenase: hbdA (OCA5_c31960).
  Phenylpyruvate <=> L-Phenylalanine. L-Phenylalanine + 2-Oxoglutarate <=> Phenylpyruvate + L-Glutamate (R00694, EC 2.6.1.1, 2.6.1.9). Catalysed by aspartate aminotransferase: aatA (OCA5_c09360); histidinol-phosphate aminotransferase: hisC (OCA5_c31790).
  D-Phenylalanine <=> Phenylpyruvate. D-Phenylalanine + 2-Oxoglutarate <=> Phenylpyruvate + D-Glutamate (R01582, EC 2.6.1.21). Catalysed by D-alanine transaminase: dat (OCA5_c19290).
  2-Phenylacetamide => Phenylacetic acid. 2-Phenylacetamide + H2O <=> Phenylacetic acid + Ammonia (R02540, EC 3.5.1.4). Catalysed by amidase: OCA5_c04060.
  Phenethylamine <=> Phenylacetaldehyde. Phenethylamine + Oxygen + H2O <=> Phenylacetaldehyde + Ammonia + Hydrogen peroxide (R02613, EC 1.4.3.4). Catalysed by monoamine oxidase: OCA5_c02180.
